Pathway: Metabolic pathways - Kordiimonas sp. SCSIO 12610 (part 4 of 4)
KEGG pathway koz01100
Organism: Kordiimonas sp. SCSIO 12610 (Prokaryotes > Bacteria > Alphaproteobacteria > Kordiimonas)
The steps and any description are KEGG's general ones. This genome's genes are matched to them by orthology.
Only part of this genome's gene assignments is listed here.

[Further reactions]
* (S)-3-Hydroxyisobutyrate <=> (S)-Methylmalonate semialdehyde. (S)-3-Hydroxyisobutyrate + NAD+ <=> (S)-Methylmalonate semialdehyde + NADH + H+ (R05066, EC 1.1.1.31). Catalysed by 3-hydroxyisobutyrate dehydrogenase: mmsB (KFF44_02535).
* (S)-Methylmalonate semialdehyde <=> Propanoyl-CoA. (S)-Methylmalonate semialdehyde + CoA + NAD+ <=> Propanoyl-CoA + CO2 + NADH + H+ (R00935, EC 1.2.1.27). Catalysed by malonate-semialdehyde dehydrogenase (acetylating) / methylmalonate-semialdehyde dehydrogenase: KFF44_02515.
* 2-Methylpropanoyl-CoA <=> [Dihydrolipoyllysine-residue (2-methylpropanoyl)transferase] S-(2-methylpropanoyl)dihydrolipoyllysine. 2-Methylpropanoyl-CoA + Enzyme N6-(dihydrolipoyl)lysine <=> CoA + [Dihydrolipoyllysine-residue (2-methylpropanoyl)transferase] S-(2-methylpropanoyl)dihydrolipoyllysine (R02662, EC 2.3.1.168). Catalysed by 2-oxoisovalerate dehydrogenase E2 component (dihydrolipoyl transacylase): KFF44_06570.
* Phenylpyruvate <=> 2-Hydroxyphenylacetate. Phenylpyruvate + Oxygen <=> 2-Hydroxyphenylacetate + CO2 (R01372, EC 1.13.11.27). Catalysed by 4-hydroxyphenylpyruvate dioxygenase: hppD.
* 2-Phenylacetamide <=> Phenylacetic acid. 2-Phenylacetamide + H2O <=> Phenylacetic acid + Ammonia (R02540, EC 3.5.1.4). Catalysed by amidase: KFF44_09115.
* L-Phenylalanine <=> 2-Phenylacetamide. L-Phenylalanine + Oxygen <=> 2-Phenylacetamide + CO2 (R00698, EC 1.11.1.21). Catalysed by catalase-peroxidase: katG (KFF44_04235), katG (KFF44_13305).
* L-Phenylalanine <=> L-Tyrosine. Tetrahydrobiopterin + L-Phenylalanine + Oxygen <=> Dihydrobiopterin + L-Tyrosine + H2O (R01795, EC 1.14.16.1). Catalysed by phenylalanine-4-hydroxylase: KFF44_07890, phhA (KFF44_12990).
* 4-Coumaryl alcohol <=> p-Hydroxyphenyl lignin (R04007, EC 1.11.1.21). Catalysed by catalase-peroxidase: katG.
* Coniferyl alcohol <=> Guaiacyl lignin (R02596, EC 1.11.1.21). Catalysed by catalase-peroxidase: katG.
* Sinapyl alcohol <=> Syringyl lignin (R03919, EC 1.11.1.21). Catalysed by catalase-peroxidase: katG.
* Itaconate <=> Itaconyl-CoA. ATP + Itaconate + CoA <=> ADP + Orthophosphate + Itaconyl-CoA (R02404, EC 6.2.1.5). Catalysed by succinyl-CoA synthetase alpha subunit: sucD; succinyl-CoA synthetase beta subunit: sucC.
* GTP <=> GMP. GTP + H2O <=> GMP + Diphosphate (R00426, EC 3.6.1.9). Catalysed by nucleoside triphosphate diphosphatase: mazG.
* GDP <=> GTP. GTP + Pyruvate <=> GDP + Phosphoenolpyruvate (R00430, EC 2.7.1.40). Catalysed by pyruvate kinase: pyk.
* Xanthosine 5'-phosphate <=> Xanthosine. Xanthosine 5'-phosphate + H2O <=> Xanthosine + Orthophosphate (R02719, EC 3.1.3.5). Catalysed by 5'/3'-nucleotidase: surE.
* dGTP <=> dGMP. dGTP + H2O <=> dGMP + Diphosphate (R01855, EC 3.6.1.-). Catalysed by XTP/dITP diphosphohydrolase: rdgB (KFF44_00925).
* dGTP <=> Deoxyguanosine. dGTP + H2O <=> Deoxyguanosine + Triphosphate (R01856, EC 3.1.5.1). Catalysed by dGTPase: KFF44_10430.
* Deoxyguanosine <=> dGMP. dGMP + H2O <=> Deoxyguanosine + Orthophosphate (R01968, EC 3.1.3.5). Catalysed by 5'/3'-nucleotidase: surE.
* Dihydrofolate <=> Folate. Dihydrofolate + NAD+ <=> Folate + NADH + H+ (R02235, EC 1.5.1.3). Catalysed by dihydrofolate reductase: folA.
* Folate <=> Tetrahydrofolate. Tetrahydrofolate + 2 NAD+ <=> Folate + 2 NADH + 2 H+ (R00937, EC 1.5.1.3). Catalysed by dihydrofolate reductase: folA.
* Tetrahydrofolate <=> 10-Formyltetrahydrofolate. 10-Formyltetrahydrofolate + H2O <=> Formate + Tetrahydrofolate (R00944, EC 3.5.1.10). Catalysed by formyltetrahydrofolate deformylase: purU (KFF44_06685).
* Tetrahydrofolate <=> 10-Formyltetrahydrofolate. L-Methionyl-tRNA + 10-Formyltetrahydrofolate <=> Tetrahydrofolate + N-Formylmethionyl-tRNA (R03940, EC 2.1.2.9). Catalysed by methionyl-tRNA formyltransferase: fmt (KFF44_01130).
* Folate <=> Tetrahydrofolate. Tetrahydrofolate + 2 NADP+ <=> Folate + 2 NADPH + 2 H+ (R00940, EC 1.5.1.3). Catalysed by dihydrofolate reductase: folA.
* Dihydrofolate <=> Folate. Dihydrofolate + NADP+ <=> Folate + NADPH + H+ (R02236, EC 1.5.1.3). Catalysed by dihydrofolate reductase: folA.
* Adenosine <=> Adenine. Adenosine + Orthophosphate <=> Adenine + alpha-D-Ribose 1-phosphate (R01561, EC 2.4.2.1). Catalysed by purine-nucleoside/S-methyl-5'-thioadenosine phosphorylase / adenosine deaminase: pgeF.
* ATP <=> AMP. ATP + H2O <=> AMP + Diphosphate (R00087, EC 3.6.1.9). Catalysed by nucleoside triphosphate diphosphatase: mazG.
* dATP <=> dADP. dATP + Pyruvate <=> dADP + Phosphoenolpyruvate (R01138, EC 2.7.1.40). Catalysed by pyruvate kinase: pyk.
* dAMP <=> Deoxyadenosine. dAMP + H2O <=> Deoxyadenosine + Orthophosphate (R02088, EC 3.1.3.5). Catalysed by 5'/3'-nucleotidase: surE.
* Deoxyadenosine <=> Deoxyinosine. Deoxyadenosine + H2O <=> Deoxyinosine + Ammonia (R02556, EC 3.5.4.4). Catalysed by adenosine deaminase: KFF44_02500.
* Cob(I)yrinate a,c diamide <=> Adenosyl cobyrinate a,c diamide. Cob(I)yrinate a,c diamide + ATP <=> Adenosyl cobyrinate a,c diamide + Triphosphate (R05220, EC 2.5.1.17). Catalysed by cob(I)alamin adenosyltransferase: cobO.
* Dimethylallyl diphosphate <=> tRNA containing 6-isopentenyladenosine. Dimethylallyl diphosphate + tRNA adenine <=> Diphosphate + tRNA containing 6-isopentenyladenosine (R01122, EC 2.5.1.75). Catalysed by tRNA dimethylallyltransferase: miaA (KFF44_11460).
* 3-Methyl-2-oxobutanoic acid <=> [Dihydrolipoyllysine-residue (2-methylpropanoyl)transferase] S-(2-methylpropanoyl)dihydrolipoyllysine. 3-Methyl-2-oxobutanoic acid + Enzyme N6-(lipoyl)lysine <=> [Dihydrolipoyllysine-residue (2-methylpropanoyl)transferase] S-(2-methylpropanoyl)dihydrolipoyllysine + CO2 (R01701, EC 1.2.4.4). Catalysed by 2-oxoisovalerate dehydrogenase E1 component subunit alpha: KFF44_06560.
* 2-Oxobutanoate <=> 2-(alpha-Hydroxypropyl)thiamine diphosphate. 2-Oxobutanoate + Thiamin diphosphate <=> 2-(alpha-Hydroxypropyl)thiamine diphosphate + CO2 (R10996, EC 1.2.4.4). Catalysed by 2-oxoisovalerate dehydrogenase E1 component subunit alpha: KFF44_06560.
* 2-(alpha-Hydroxypropyl)thiamine diphosphate <=> Enzyme N6-(S-propyldihydrolipoyl)lysine. 2-(alpha-Hydroxypropyl)thiamine diphosphate + Enzyme N6-(lipoyl)lysine <=> Enzyme N6-(S-propyldihydrolipoyl)lysine + Thiamin diphosphate (R10997, EC 1.2.4.4). Catalysed by 2-oxoisovalerate dehydrogenase E1 component subunit alpha: KFF44_06560.
* (S)-3-Methyl-2-oxopentanoic acid <=> [Dihydrolipoyllysine-residue (2-methylpropanoyl)transferase] S-(2-methylbutanoyl)dihydrolipoyllysine. (S)-3-Methyl-2-oxopentanoic acid + Enzyme N6-(lipoyl)lysine <=> [Dihydrolipoyllysine-residue (2-methylpropanoyl)transferase] S-(2-methylbutanoyl)dihydrolipoyllysine + CO2 (R04225, EC 1.2.4.4). Catalysed by 2-oxoisovalerate dehydrogenase E1 component subunit alpha: KFF44_06560.
* (S)-2-Methylbutanoyl-CoA <=> [Dihydrolipoyllysine-residue (2-methylpropanoyl)transferase] S-(2-methylbutanoyl)dihydrolipoyllysine. (S)-2-Methylbutanoyl-CoA + Enzyme N6-(dihydrolipoyl)lysine <=> CoA + [Dihydrolipoyllysine-residue (2-methylpropanoyl)transferase] S-(2-methylbutanoyl)dihydrolipoyllysine (R03174, EC 2.3.1.168). Catalysed by 2-oxoisovalerate dehydrogenase E2 component (dihydrolipoyl transacylase): KFF44_06570.
* D-Fructose 1-phosphate <=> Glycerone phosphate. D-Fructose 1-phosphate <=> Glycerone phosphate + D-Glyceraldehyde (R02568, EC 4.1.2.13). Catalysed by fructose-bisphosphate aldolase, class II: fbaA.
* alpha-D-Glucose <=> beta-D-Glucose (R01602, EC 5.1.3.3). Catalysed by aldose 1-epimerase: KFF44_10995.
* CTP <=> CMP. CTP + H2O <=> CMP + Diphosphate (R00515, EC 3.6.1.9). Catalysed by nucleoside triphosphate diphosphatase: mazG.
* CMP <=> Cytidine. CMP + H2O <=> Cytidine + Orthophosphate (R00511, EC 3.1.3.5). Catalysed by 5'/3'-nucleotidase: surE.
* Cytidine <=> Uridine. Cytidine + H2O <=> Uridine + Ammonia (R01878, EC 3.5.4.5). Catalysed by cytidine deaminase: cdd (KFF44_13625).
* dCTP <=> dUTP. dCTP + H2O <=> dUTP + Ammonia (R02325, EC 3.5.4.13). Catalysed by dCTP deaminase: KFF44_01965.
* dUDP <=> dUMP. ATP + dUMP <=> ADP + dUDP (R02098, EC 2.7.4.9). Catalysed by dTMP kinase: KFF44_08785.
* L-Serine <=> Dehydroalanine. L-Serine <=> Dehydroalanine + H2O (R00590, EC 4.3.1.17). Catalysed by L-serine dehydratase: KFF44_15975.
* L-Serine <=> 5,10-Methylenetetrahydromethanopterin. L-Serine + 5,6,7,8-Tetrahydromethanopterin <=> 5,10-Methylenetetrahydromethanopterin + Glycine + H2O (R09099, EC 2.1.2.1). Catalysed by glycine hydroxymethyltransferase: KFF44_09810.
* Chitobiose <=> N-Acetyl-D-glucosamine. Chitobiose + H2O <=> 2 N-Acetyl-D-glucosamine (R00022, EC 3.2.1.52). Catalysed by beta-N-acetylhexosaminidase: nagZ (KFF44_10415).
* UMP <=> UTP. UTP + H2O <=> UMP + Diphosphate (R00662, EC 3.6.1.9). Catalysed by nucleoside triphosphate diphosphatase: mazG.
* UMP <=> Uridine. UMP + H2O <=> Uridine + Orthophosphate (R00963, EC 3.1.3.5). Catalysed by 5'/3'-nucleotidase: surE.
* UMP <=> Uracil. UMP + Diphosphate <=> Uracil + 5-Phospho-alpha-D-ribose 1-diphosphate (R00966, EC 2.4.2.9). Catalysed by uracil phosphoribosyltransferase: upp (KFF44_13630).
* 2-Polyprenyl-6-methoxyphenol <=> 2-Polyprenyl-6-methoxy-1,4-benzoquinone. 2-Polyprenyl-6-methoxyphenol + Oxygen <=> 2-Polyprenyl-6-methoxy-1,4-benzoquinone + H2O (R08773, EC 1.14.13.-). Catalysed by 2-octaprenyl-6-methoxyphenol hydroxylase: KFF44_00770.
* 2-Polyprenyl-6-methoxy-1,4-benzoquinone <=> 2-Polyprenyl-3-methyl-6-methoxy-1,4-benzoquinone. 2-Polyprenyl-6-methoxy-1,4-benzoquinone + S-Adenosyl-L-methionine <=> 2-Polyprenyl-3-methyl-6-methoxy-1,4-benzoquinone + S-Adenosyl-L-homocysteine (R08774). Catalysed by demethylmenaquinone methyltransferase / 2-methoxy-6-polyprenyl-1,4-benzoquinol methylase: ubiE.
* Links Ubiquinol and Ubiquinone. 2 Ubiquinol + Oxygen + 4 H+ <=> 2 Ubiquinone + 2 H2O + 4 H+ (R11325, EC 7.1.1.7). Catalysed by cytochrome bd ubiquinol oxidase subunit II: cydB (KFF44_12660).
* UDP-N-acetylmuramoyl-L-alanyl-D-glutamyl-6-carboxy-L-lysyl-D-alanyl-D-alanine <=> Undecaprenyl-diphospho-N-acetylmuramoyl-L-alanyl-D-glutamyl-meso-2,6-diaminopimeloyl-D-alanyl-D-alanine. UDP-N-acetylmuramoyl-L-alanyl-D-glutamyl-6-carboxy-L-lysyl-D-alanyl-D-alanine + di-trans,poly-cis-Undecaprenyl phosphate <=> UMP + Undecaprenyl-diphospho-N-acetylmuramoyl-L-alanyl-D-glutamyl-meso-2,6-diaminopimeloyl-D-alanyl-D-alanine (R05630, EC 2.7.8.13). Catalysed by phospho-N-acetylmuramoyl-pentapeptide-transferase: mraY (KFF44_05755).
* Undecaprenyl-diphospho-N-acetylmuramoyl-L-alanyl-D-glutamyl-meso-2,6-diaminopimeloyl-D-alanyl-D-alanine <=> Undecaprenyl-diphospho-N-acetylmuramoyl-(N-acetylglucosamine)-L-alanyl-D-glutamyl-meso-2,6-diaminopimeloyl-D-alanyl-D-alanine. Undecaprenyl-diphospho-N-acetylmuramoyl-L-alanyl-D-glutamyl-meso-2,6-diaminopimeloyl-D-alanyl-D-alanine + UDP-N-acetyl-alpha-D-glucosamine <=> Undecaprenyl-diphospho-N-acetylmuramoyl-(N-acetylglucosamine)-L-alanyl-D-glutamyl-meso-2,6-diaminopimeloyl-D-alanyl-D-alanine + UDP (R05032, EC 2.4.1.227). Catalysed by UDP-N-acetylglucosamine--N-acetylmuramyl-(pentapeptide) pyrophosphoryl-undecaprenol N-acetylglucosamine transferase: murG (KFF44_05770).
* UDP-glucose <=> D-Glucose 1-phosphate. UDP-glucose + H2O <=> UMP + D-Glucose 1-phosphate (R00287, EC 3.6.1.9). Catalysed by nucleoside triphosphate diphosphatase: mazG.
* O-Succinyl-L-homoserine <=> L-Homocysteine. O-Succinyl-L-homoserine + Hydrogen sulfide <=> L-Homocysteine + Succinate (R01288, EC 2.5.1.-). Catalysed by O-succinylhomoserine sulfhydrylase: metZ (KFF44_00995).
* (Indol-3-yl)acetamide <=> Indole-3-acetate. (Indol-3-yl)acetamide + H2O <=> Indole-3-acetate + Ammonia (R03096, EC 3.5.1.4). Catalysed by amidase: KFF44_09115.
* L-Formylkynurenine <=> Formylanthranilate. L-Formylkynurenine + H2O <=> Formylanthranilate + L-Alanine (R03936, EC 3.7.1.3). Catalysed by kynureninase: kynU.
* Formylanthranilate <=> Anthranilate. Formylanthranilate + H2O <=> Formate + Anthranilate (R00988, EC 3.5.1.9). Catalysed by arylformamidase: kynB.
* Anthranilate <=> L-Kynurenine. L-Kynurenine + H2O <=> Anthranilate + L-Alanine (R00987, EC 3.7.1.3). Catalysed by kynureninase: kynU.
* 3-Hydroxyanthranilate <=> Cinnavalininate. 2 3-Hydroxyanthranilate + 4 Oxygen <=> Cinnavalininate + 2 Superoxide + 2 Hydrogen peroxide + 2 H+ (R02670, EC 1.11.1.21). Catalysed by catalase-peroxidase: katG.
* Nicotinate D-ribonucleotide <=> Deamino-NAD+. Deamino-NAD+ + H2O <=> AMP + Nicotinate D-ribonucleotide (R03004, EC 3.6.1.22, 3.6.1.9). Catalysed by NAD+ diphosphatase: nudC (KFF44_15495); nucleoside triphosphate diphosphatase: mazG.
* Nicotinate D-ribonucleotide <=> Nicotinate D-ribonucleoside. Nicotinate D-ribonucleotide + H2O <=> Nicotinate D-ribonucleoside + Orthophosphate (R03346, EC 3.1.3.5). Catalysed by 5'/3'-nucleotidase: surE.
* dGDP <=> dGTP. dGTP + Pyruvate <=> dGDP + Phosphoenolpyruvate (R01858, EC 2.7.1.40). Catalysed by pyruvate kinase: pyk.
* dGDP <=> dGMP. ATP + dGMP <=> ADP + dGDP (R02090, EC 2.7.4.8). Catalysed by guanylate kinase: gmk.
* Links Enzyme N6-(lipoyl)lysine + 4-Methyl-2-oxopentanoate and [Dihydrolipoyllysine-residue (2-methylpropanoyl)transferase] S-(3-methylbutanoyl)dihydrolipoyllysine. 4-Methyl-2-oxopentanoate + Enzyme N6-(lipoyl)lysine <=> [Dihydrolipoyllysine-residue (2-methylpropanoyl)transferase] S-(3-methylbutanoyl)dihydrolipoyllysine + CO2 (R01702, EC 1.2.4.4). Catalysed by 2-oxoisovalerate dehydrogenase E1 component subunit alpha: KFF44_06560.
* L-Alanine <=> Pyruvate. L-Alanine + NAD+ + H2O <=> Pyruvate + Ammonia + NADH + H+ (R00396, EC 1.4.1.1). Catalysed by alanine dehydrogenase: ald (KFF44_07850).
* 4-Guanidinobutanamide <=> 4-Guanidinobutanoate. 4-Guanidinobutanamide + H2O <=> 4-Guanidinobutanoate + Ammonia (R03180, EC 3.5.1.4). Catalysed by amidase: KFF44_09115.
* Indole <=> L-Tryptophan. L-Serine + Indole <=> L-Tryptophan + H2O (R00674, EC 4.2.1.20). Catalysed by tryptophan synthase alpha chain: trpA; tryptophan synthase beta chain: trpB.
* Pyridoxal phosphate <=> Pyridoxamine phosphate. Pyridoxamine phosphate + H2O + Oxygen <=> Pyridoxal phosphate + Ammonia + Hydrogen peroxide (R00277, EC 1.4.3.5). Catalysed by pyridoxamine 5'-phosphate oxidase: pdxH.
* O-Phospho-L-serine <=> L-Cysteine. O-Phospho-L-serine + Hydrogen sulfide <=> L-Cysteine + Orthophosphate (R07274, EC 2.5.1.47). Catalysed by cysteine synthase: cysK, KFF44_07840.
* Thymine <=> Thymidine. Thymidine + Orthophosphate <=> Thymine + 2-Deoxy-D-ribose 1-phosphate (R01570, EC 2.4.2.4). Catalysed by thymidine phosphorylase: deoA (KFF44_13620).
* Thymidine <=> dTMP. ATP + Thymidine <=> ADP + dTMP (R01567, EC 2.7.1.21). Catalysed by thymidine kinase: KFF44_02495.
* dTTP <=> dTMP. dTTP + H2O <=> dTMP + Diphosphate (R11323, EC 3.6.1.9). Catalysed by nucleoside triphosphate diphosphatase: mazG.
* Thymidine <=> dTMP. dTMP + H2O <=> Thymidine + Orthophosphate (R01569, EC 3.1.3.5). Catalysed by 5'/3'-nucleotidase: surE.
* Tetrahydrobiopterin <=> 4a-Hydroxytetrahydrobiopterin. L-Phenylalanine + Tetrahydrobiopterin + Oxygen <=> L-Tyrosine + 4a-Hydroxytetrahydrobiopterin (R07211, EC 1.14.16.1). Catalysed by phenylalanine-4-hydroxylase: KFF44_07890, phhA.
* 4a-Hydroxytetrahydrobiopterin <=> Dihydrobiopterin. 4a-Hydroxytetrahydrobiopterin <=> Dihydrobiopterin + H2O (R04734, EC 4.2.1.96). Catalysed by 4a-hydroxytetrahydrobiopterin dehydratase: KFF44_15500.
* Tetrahydrobiopterin <=> 7,8-Dihydrobiopterin. Tetrahydrobiopterin + NADP+ <=> 7,8-Dihydrobiopterin + NADPH + H+ (R11765, EC 1.5.1.3). Catalysed by dihydrofolate reductase: folA.
* Reduced FMN <=> Dimethylbenzimidazole. Reduced FMN + Oxygen <=> Dimethylbenzimidazole + D-Erythrose 4-phosphate + H2O (R09083, EC 1.13.11.79). Catalysed by 5,6-dimethylbenzimidazole synthase: bluB (KFF44_03300).
* S-(Hydroxymethyl)glutathione <=> S-Formylglutathione. S-(Hydroxymethyl)glutathione + NAD+ <=> S-Formylglutathione + NADH + H+ (R06983, EC 1.1.1.284). Catalysed by S-(hydroxymethyl)glutathione dehydrogenase / alcohol dehydrogenase: KFF44_00210.
* S-Formylglutathione <=> Formate. S-Formylglutathione + H2O <=> Formate + Glutathione (R00527, EC 3.1.2.12). Catalysed by S-formylglutathione hydrolase: fghA (KFF44_00215).
* Propanoate <=> Propanoyl-CoA. ATP + Propanoate + CoA <=> AMP + Diphosphate + Propanoyl-CoA (R00925, EC 6.2.1.1). Catalysed by acetyl-CoA synthetase: acs.
* 5-Hydroxy-N-formylkynurenine <=> 5-Hydroxykynurenine. 5-Hydroxy-N-formylkynurenine + H2O <=> 5-Hydroxykynurenine + Formate (R04911, EC 3.5.1.9). Catalysed by arylformamidase: kynB.
* 3,4-Dihydroxymandelaldehyde <=> 3,4-Dihydroxyphenylethyleneglycol. 3,4-Dihydroxyphenylethyleneglycol + NAD+ <=> 3,4-Dihydroxymandelaldehyde + NADH + H+ (R04880, EC 1.1.1.1). Catalysed by alcohol dehydrogenase: KFF44_15795; S-(hydroxymethyl)glutathione dehydrogenase / alcohol dehydrogenase: KFF44_00210.
* L-Glutamate 5-semialdehyde <=> L-Glutamate. L-Glutamate 5-semialdehyde + NAD+ + H2O <=> L-Glutamate + NADH + H+ (R00245, EC 1.2.1.88). Catalysed by RHH-type transcriptional regulator, proline utilization regulon repressor / proline dehydrogenase / delta 1-pyrroline-5-carboxylate dehydrogenase: putA.
* 3'-Phosphoadenylyl sulfate <=> Adenylyl sulfate. 3'-Phosphoadenylyl sulfate + H2O <=> Adenylyl sulfate + Orthophosphate (R00508, EC 3.1.3.7). Catalysed by 3'(2'), 5'-bisphosphate nucleotidase: cysQ (KFF44_12180).
* sn-Glycerol 3-phosphate <=> Glycerol. ATP + Glycerol <=> ADP + sn-Glycerol 3-phosphate (R00847, EC 2.7.1.30). Catalysed by glycerol kinase: glpK (KFF44_15945).
* sn-Glycerol 3-phosphate <=> Glycerone phosphate. sn-Glycerol 3-phosphate + FAD <=> Glycerone phosphate + FADH2 (R00848, EC 1.1.5.3). Catalysed by glycerol-3-phosphate dehydrogenase: glpD (KFF44_13345).
* sn-Glycerol 3-phosphate <=> 1-Acyl-sn-glycerol 3-phosphate. Acyl phosphate + sn-Glycerol 3-phosphate <=> 1-Acyl-sn-glycerol 3-phosphate + Orthophosphate (R12241, EC 2.3.1.275). Catalysed by acyl phosphate:glycerol-3-phosphate acyltransferase: plsY (KFF44_10525).
* 4-Deoxy-L-threo-hex-4-enopyranuronate <=> 5-Dehydro-4-deoxy-D-glucuronate (R13196, EC 4.2.99.25). Catalysed by unsaturated pyranuronate lyase: KFF44_13415.
* CDP-diacylglycerol <=> Phosphatidylglycerophosphate. CDP-diacylglycerol + sn-Glycerol 3-phosphate <=> CMP + Phosphatidylglycerophosphate (R01801, EC 2.7.8.5). Catalysed by CDP-diacylglycerol---glycerol-3-phosphate 3-phosphatidyltransferase: pgsA (KFF44_05815).
* D-Glucose 6-phosphate <=> D-Fructose 6-phosphate (R00771, EC 5.3.1.9). Catalysed by glucose-6-phosphate isomerase: pgi.
* Glutathione <=> Cys-Gly. Glutathione + H2O <=> Cys-Gly + L-Glutamate (R00494, EC 3.4.19.13). Catalysed by gamma-glutamyltranspeptidase / glutathione hydrolase: ggt (KFF44_05525), ggt (KFF44_12405), ggt (KFF44_13875).
* Glutathione <=> (5-L-Glutamyl)-L-amino acid. Glutathione + L-Amino acid <=> Cys-Gly + (5-L-Glutamyl)-L-amino acid (R01262, EC 2.3.2.2). Catalysed by gamma-glutamyltranspeptidase / glutathione hydrolase: ggt.
* R-S-Glutathione <=> R-S-Cysteinylglycine. R-S-Glutathione + H2O <=> R-S-Cysteinylglycine + L-Glutamate (R03916, EC 2.3.2.2). Catalysed by gamma-glutamyltranspeptidase / glutathione hydrolase: ggt.
* Glutathione disulfide <=> Glutathione. 2 Glutathione + NADP+ <=> Glutathione disulfide + NADPH + H+ (R00115, EC 1.8.1.7). Catalysed by glutathione reductase (NADPH): gor (KFF44_14885).
* Glutathione disulfide <=> Glutathione. Hydrogen peroxide + 2 Glutathione <=> Glutathione disulfide + 2 H2O (R00274, EC 1.11.1.9). Catalysed by glutathione peroxidase: KFF44_11815.
* Peptide <=> L-Proline. Peptide + H2O <=> L-Proline + Peptide (R00135, EC 3.4.11.5). Catalysed by proline iminopeptidase: pip (KFF44_15395).
* 4-Hydroxy-2-oxoglutarate <=> Glyoxylate. 4-Hydroxy-2-oxoglutarate <=> Pyruvate + Glyoxylate (R00470, EC 4.1.3.42). Catalysed by 2-dehydro-3-deoxyphosphogluconate aldolase / (4S)-4-hydroxy-2-oxoglutarate aldolase: eda.
* L-Asparagine <=> L-Aspartate. ATP + L-Aspartate + L-Glutamine + H2O <=> AMP + Diphosphate + L-Asparagine + L-Glutamate (R00578, EC 6.3.5.4). Catalysed by asparagine synthase (glutamine-hydrolysing): asnB (KFF44_09930).
* ITP <=> IMP. ITP + H2O <=> IMP + Diphosphate (R00720, EC 3.6.1.66). Catalysed by XTP/dITP diphosphohydrolase: rdgB; nucleoside triphosphate diphosphatase: mazG.
* ITP <=> IDP. ATP + IDP <=> ADP + ITP (R00722, EC 2.7.4.6). Catalysed by nucleoside-diphosphate kinase: ndk.
* Ethanol <=> Acetaldehyde. Ethanol + NAD+ <=> Acetaldehyde + NADH + H+ (R00754, EC 1.1.1.1). Catalysed by alcohol dehydrogenase: KFF44_15795; S-(hydroxymethyl)glutathione dehydrogenase / alcohol dehydrogenase: KFF44_00210.
* Acyl-[acyl-carrier protein] <=> trans-2,3-Dehydroacyl-[acyl-carrier protein]. Acyl-[acyl-carrier protein] + NADP+ <=> trans-2,3-Dehydroacyl-[acyl-carrier protein] + NADPH + H+ (R01404, EC 1.3.1.10). Catalysed by enoyl-[acyl-carrier protein] reductase I: fabI.
* Cob(I)alamin <=> Cobamide coenzyme. ATP + Cob(I)alamin <=> Triphosphate + Cobamide coenzyme (R01492, EC 2.5.1.17). Catalysed by cob(I)alamin adenosyltransferase: cobO.
* Deoxycytidine <=> dCMP. dCMP + H2O <=> Deoxycytidine + Orthophosphate (R01664, EC 3.1.3.5). Catalysed by 5'/3'-nucleotidase: surE.
* Pyridoxal <=> Pyridoxamine. Pyridoxamine + H2O + Oxygen <=> Pyridoxal + Ammonia + Hydrogen peroxide (R01710, EC 1.4.3.5). Catalysed by pyridoxamine 5'-phosphate oxidase: pdxH.
* Pyridoxal <=> Pyridoxine. Pyridoxine + Oxygen <=> Pyridoxal + Hydrogen peroxide (R01711, EC 1.4.3.5). Catalysed by pyridoxamine 5'-phosphate oxidase: pdxH.
* Nicotinamide-beta-riboside <=> Nicotinamide D-ribonucleotide. Nicotinamide D-ribonucleotide + H2O <=> Nicotinamide-beta-riboside + Orthophosphate (R02323, EC 3.1.3.5). Catalysed by 5'/3'-nucleotidase: surE.
* Nicotinamide D-ribonucleotide <=> NAD+. NAD+ + H2O <=> AMP + Nicotinamide D-ribonucleotide (R00103, EC 3.6.1.22, 3.6.1.9). Catalysed by NAD+ diphosphatase: nudC; nucleoside triphosphate diphosphatase: mazG.
* Deoxycytidine <=> Deoxyuridine. Deoxycytidine + H2O <=> Deoxyuridine + Ammonia (R02485, EC 3.5.4.5). Catalysed by cytidine deaminase: cdd.
* Deoxyuridine <=> dUMP. ATP + Deoxyuridine <=> ADP + dUMP (R02099, EC 2.7.1.21). Catalysed by thymidine kinase: KFF44_02495.
* Deoxyuridine <=> dUMP. dUMP + H2O <=> Deoxyuridine + Orthophosphate (R02102, EC 3.1.3.5). Catalysed by 5'/3'-nucleotidase: surE.
* Deoxyuridine <=> Uracil. Deoxyuridine + Orthophosphate <=> Uracil + 2-Deoxy-D-ribose 1-phosphate (R02484, EC 2.4.2.4). Catalysed by thymidine phosphorylase: deoA.
* (R)-S-Lactoylglutathione <=> Methylglyoxal. (R)-S-Lactoylglutathione <=> Glutathione + Methylglyoxal (R02530, EC 4.4.1.5). Catalysed by lactoylglutathione lyase: KFF44_12335.
* beta-D-Fructose 6-phosphate <=> alpha-D-Glucose 6-phosphate. alpha-D-Glucose 6-phosphate <=> beta-D-Fructose 6-phosphate (R02740, EC 5.3.1.9). Catalysed by glucose-6-phosphate isomerase: pgi.
* 2-Deoxy-D-ribose 5-phosphate <=> D-Glyceraldehyde 3-phosphate. 2-Deoxy-D-ribose 5-phosphate <=> D-Glyceraldehyde 3-phosphate + Acetaldehyde (R01066, EC 4.1.2.4). Catalysed by deoxyribose-phosphate aldolase: deoC (KFF44_13650).
* (3R)-3-Hydroxyacyl-[acyl-carrier protein] <=> trans-2,3-Dehydroacyl-[acyl-carrier protein]. (3R)-3-Hydroxyacyl-[acyl-carrier protein] <=> trans-2,3-Dehydroacyl-[acyl-carrier protein] + H2O (R10208, EC 4.2.1.59). Catalysed by 3-hydroxyacyl-[acyl-carrier-protein] dehydratase: fabZ.
* UDPMurNAc(oyl-L-Ala-D-gamma-Glu-L-Lys-D-Ala-D-Ala) <=> MurAc(oyl-L-Ala-D-gamma-Glu-L-Lys-D-Ala-D-Ala)-diphospho-undecaprenol. UDPMurNAc(oyl-L-Ala-D-gamma-Glu-L-Lys-D-Ala-D-Ala) + di-trans,poly-cis-Undecaprenyl phosphate <=> UMP + MurAc(oyl-L-Ala-D-gamma-Glu-L-Lys-D-Ala-D-Ala)-diphospho-undecaprenol (R05629, EC 2.7.8.13). Catalysed by phospho-N-acetylmuramoyl-pentapeptide-transferase: mraY.
* MurAc(oyl-L-Ala-D-gamma-Glu-L-Lys-D-Ala-D-Ala)-diphospho-undecaprenol <=> Undecaprenyl-diphospho-N-acetylmuramoyl-(N-acetylglucosamine)-L-alanyl-gamma-D-glutamyl-L-lysyl-D-alanyl-D-alanine. MurAc(oyl-L-Ala-D-gamma-Glu-L-Lys-D-Ala-D-Ala)-diphospho-undecaprenol + UDP-N-acetyl-alpha-D-glucosamine <=> Undecaprenyl-diphospho-N-acetylmuramoyl-(N-acetylglucosamine)-L-alanyl-gamma-D-glutamyl-L-lysyl-D-alanyl-D-alanine + UDP (R05662, EC 2.4.1.227). Catalysed by UDP-N-acetylglucosamine--N-acetylmuramyl-(pentapeptide) pyrophosphoryl-undecaprenol N-acetylglucosamine transferase: murG.
* XTP <=> Xanthosine 5'-phosphate. XTP + H2O <=> Xanthosine 5'-phosphate + Diphosphate (R02720, EC 3.6.1.66). Catalysed by XTP/dITP diphosphohydrolase: rdgB.
* UDP-N-acetylmuramoyl-L-alanine <=> UDP-N-acetylmuramate. ATP + UDP-N-acetylmuramate + L-Alanine <=> ADP + Orthophosphate + UDP-N-acetylmuramoyl-L-alanine (R03193, EC 6.3.2.8). Catalysed by UDP-N-acetylmuramate--alanine ligase: KFF44_05775.
* 3'-AMP <=> Adenosine. 3'-AMP + H2O <=> Adenosine + Orthophosphate (R01562, EC 3.1.3.6). Catalysed by 5'/3'-nucleotidase: surE.
* 3'-UMP <=> Uridine. 3'-UMP + H2O <=> Uridine + Orthophosphate (R01877, EC 3.1.3.6). Catalysed by 5'/3'-nucleotidase: surE.
* Cyanate <=> Carbamate. Cyanate + H+ + HCO3- <=> CO2 + Carbamate (R03546, EC 4.2.1.104). Catalysed by cyanate lyase: cynS (KFF44_00200).
* Carbamate <=> Carbamoyl phosphate. ATP + Carbamate <=> ADP + Carbamoyl phosphate (R01395, EC 6.3.5.5). Catalysed by carbamoyl-phosphate synthase large subunit: carB; carbamoyl-phosphate synthase small subunit: carA.
* D-Allose 6-phosphate <=> D-Allulose 6-phosphate (R09030, EC 5.3.1.6). Catalysed by ribose 5-phosphate isomerase B: rpiB.
* L-Selenocysteine <=> L-Alanine + Hydrogen selenide. L-Selenocysteine + Reduced acceptor <=> Hydrogen selenide + L-Alanine + Acceptor (R03599, EC 4.4.1.16). Catalysed by cysteine desulfurase / selenocysteine lyase: KFF44_16110.
* Glutaminyl-tRNA <=> L-Glutamyl-tRNA(Gln). Glutaminyl-tRNA + L-Glutamate + Orthophosphate + ADP <=> L-Glutamyl-tRNA(Gln) + L-Glutamine + ATP + H2O (R03905, EC 6.3.5.7). Catalysed by aspartyl-tRNA(Asn)/glutamyl-tRNA(Gln) amidotransferase subunit A: gatA (KFF44_10490); aspartyl-tRNA(Asn)/glutamyl-tRNA(Gln) amidotransferase subunit B: gatB (KFF44_10485); aspartyl-tRNA(Asn)/glutamyl-tRNA(Gln) amidotransferase subunit C: gatC (KFF44_10495).
* 3'-CMP <=> Cytidine. 3'-CMP + H2O <=> Cytidine + Orthophosphate (R02370, EC 3.1.3.6). Catalysed by 5'/3'-nucleotidase: surE.
* L-Selenocystathionine <=> Selenohomocysteine. L-Selenocystathionine + H2O <=> Selenohomocysteine + Ammonia + Pyruvate (R04941, EC 4.4.1.13). Catalysed by cysteine-S-conjugate beta-lyase: metC.
* Selenohomocysteine <=> L-Selenomethionine. Selenohomocysteine + 5-Methyltetrahydropteroyltri-L-glutamate <=> L-Selenomethionine + Tetrahydropteroyltri-L-glutamate (R09365, EC 2.1.1.13). Catalysed by 5-methyltetrahydrofolate--homocysteine methyltransferase: metH.
* L-Selenomethionine <=> Selenomethionyl-tRNA(Met). ATP + L-Selenomethionine + tRNA(Met) <=> AMP + Diphosphate + Selenomethionyl-tRNA(Met) (R04773, EC 6.1.1.10). Catalysed by methionyl-tRNA synthetase: KFF44_08795.
* Guanosine 3'-phosphate <=> Guanosine. Guanosine 3'-phosphate + H2O <=> Guanosine + Orthophosphate (R02148, EC 3.1.3.6). Catalysed by 5'/3'-nucleotidase: surE.
* trans-3-Chloroallyl aldehyde <=> trans-3-Chloro-2-propene-1-ol. trans-3-Chloro-2-propene-1-ol + NAD+ <=> trans-3-Chloroallyl aldehyde + NADH + H+ (R05233, EC 1.1.1.1). Catalysed by alcohol dehydrogenase: KFF44_15795; S-(hydroxymethyl)glutathione dehydrogenase / alcohol dehydrogenase: KFF44_00210.
* trans-3-Chloro-2-propene-1-ol <=> trans-1,3-Dichloropropene. trans-1,3-Dichloropropene + H2O <=> trans-3-Chloro-2-propene-1-ol + Hydrochloric acid (R05367, EC 3.8.1.5). Catalysed by haloalkane dehalogenase: KFF44_03135.
* cis-3-Chloroallyl aldehyde <=> cis-3-Chloro-2-propene-1-ol. cis-3-Chloro-2-propene-1-ol + NAD+ <=> cis-3-Chloroallyl aldehyde + NADH + H+ (R05234, EC 1.1.1.1). Catalysed by alcohol dehydrogenase: KFF44_15795; S-(hydroxymethyl)glutathione dehydrogenase / alcohol dehydrogenase: KFF44_00210.
* cis-3-Chloro-2-propene-1-ol <=> cis-1,3-Dichloropropene. cis-1,3-Dichloropropene + H2O <=> cis-3-Chloro-2-propene-1-ol + Hydrochloric acid (R05368, EC 3.8.1.5). Catalysed by haloalkane dehalogenase: KFF44_03135.
* 2-Chloroethanol <=> 1,2-Dichloroethane. 1,2-Dichloroethane + H2O <=> 2-Chloroethanol + Hydrochloric acid (R05284, EC 3.8.1.5). Catalysed by haloalkane dehalogenase: KFF44_03135.
* cis-2-Chloro-4-carboxymethylenebut-2-en-1,4-olide <=> 2-Chloromaleylacetate. cis-2-Chloro-4-carboxymethylenebut-2-en-1,4-olide + H2O <=> 2-Chloromaleylacetate (R05511, EC 3.1.1.45). Catalysed by carboxymethylenebutenolidase: KFF44_11720.
* L-Allothreonine <=> Glycine. L-Allothreonine <=> Glycine + Acetaldehyde (R06171, EC 4.1.2.48). Catalysed by threonine aldolase: ltaE.
* 4-Fluoromuconolactone <=> 2-Maleylacetate. 4-Fluoromuconolactone + H2O <=> 2-Maleylacetate + Hydrofluoric acid (R08121, EC 3.1.1.45). Catalysed by carboxymethylenebutenolidase: KFF44_11720.
* (S)-2-Aminobutanoate <=> 2-Oxobutanoate. (S)-2-Aminobutanoate + 2-Oxoglutarate <=> 2-Oxobutanoate + L-Glutamate (R10991, EC 2.6.1.42). Catalysed by branched-chain amino acid aminotransferase: KFF44_11590.
* gamma-L-Glutamyl-L-2-aminobutyrate <=> Ophthalmate. ATP + gamma-L-Glutamyl-L-2-aminobutyrate + Glycine <=> ADP + Orthophosphate + Ophthalmate (R10994, EC 6.3.2.3). Catalysed by glutathione synthase: gshB.
* Acyl-[acyl-carrier protein] <=> Acyl phosphate. Acyl-[acyl-carrier protein] + Orthophosphate <=> Acyl phosphate + Acyl-carrier protein (R12240, EC 2.3.1.274). Catalysed by phosphate acyltransferase: plsX (KFF44_09745).
* Acyl-[acyl-carrier protein] + Malonyl-[acyl-carrier protein] <=> 3-Oxoacyl-[acyl-carrier protein] + CO2 + Acyl-carrier protein (R02768, EC 2.3.1.179). Catalysed by 3-oxoacyl-[acyl-carrier-protein] synthase II: fabF.
* 1,3,4,6-Tetrachloro-1,4-cyclohexadiene + H2O <=> 2,4,5-Trichloro-2,5-cyclohexadiene-1-ol + Hydrochloric acid (R05369, EC 3.8.1.5). Catalysed by haloalkane dehalogenase: KFF44_03135.
* 2,4,5-Trichloro-2,5-cyclohexadiene-1-ol + H2O <=> 2,5-Dichloro-2,5-cyclohexadiene-1,4-diol + Hydrochloric acid (R05370, EC 3.8.1.5). Catalysed by haloalkane dehalogenase: KFF44_03135.

[Other genes on the map]
* ccoN (KFF44_01445): cytochrome c oxidase cbb3-type subunit I [K00404; EC 7.1.1.9]
* ccoO (KFF44_01450): cytochrome c oxidase cbb3-type subunit II [K00405]
* ccoP (KFF44_01460): cytochrome c oxidase cbb3-type subunit III [K00406]
* petA (KFF44_11625): ubiquinol-cytochrome c reductase iron-sulfur subunit [K00411; EC 7.1.1.8]
* KFF44_11620: cytochrome b N-terminal domain-containing protein [K00412]
* KFF44_11850: hypothetical protein [K02109]
* atpA (KFF44_02695): F-type H+/Na+-transporting ATPase subunit alpha [K02111; EC 7.1.2.2, 7.2.2.1]
* atpD (KFF44_02705): F-type H+/Na+-transporting ATPase subunit beta [K02112; EC 7.1.2.2, 7.2.2.1]
* KFF44_14035: cytochrome c oxidase assembly protein [K02258]
* ctaD (KFF44_14045): cytochrome c oxidase subunit I [K02274; EC 7.1.1.9]
* coxB (KFF44_14050): cytochrome c oxidase subunit II [K02275; EC 7.1.1.9]
* KFF44_05740: penicillin-binding protein 2 [K03587; EC 3.4.16.4]
* mrdA (KFF44_11420): penicillin-binding protein 2 [K05515; EC 3.4.16.4]
* KFF44_10245: cytochrome c family protein [K08738]

[Modules complete in this genome]
* Valine/isoleucine biosynthesis, pyruvate => valine / 2-oxobutanoate => isoleucine (M00019)
* Serine biosynthesis, glycerate-3P => serine (M00020)
* Cysteine biosynthesis, serine => cysteine (M00021)
* Shikimate pathway, phosphoenolpyruvate + erythrose-4P => chorismate (M00022)
* Tryptophan biosynthesis, chorismate => tryptophan (M00023)
* Ornithine biosynthesis, glutamate => ornithine (M00028)
* De novo purine biosynthesis, PRPP + glutamine => IMP (M00048)
* Adenine ribonucleotide biosynthesis, IMP => ADP,ATP (M00049)
* Guanine ribonucleotide biosynthesis, IMP => GDP,GTP (M00050)
* Leucine degradation, leucine => acetoacetate + acetyl-CoA (M00036)
* beta-Oxidation, acyl-CoA synthesis (M00086)
* CMP-KDO biosynthesis, ribulose-5P => CMP-KDO (M00063)
* Histidine degradation, histidine => N-formiminoglutamate => glutamate (M00045)
* Succinate dehydrogenase, prokaryotes (M00149)
* Citrate cycle, first carbon oxidation, oxaloacetate => 2-oxoglutarate (M00010)
* Citrate cycle, second carbon oxidation, 2-oxoglutarate => oxaloacetate (M00011)
* Glyoxylate cycle (M00012)
* Glycolysis, core module involving three-carbon compounds (M00002)
* Gluconeogenesis, oxaloacetate => fructose-6P (M00003)
* Pantothenate biosynthesis, valine/L-aspartate => pantothenate (M00119)
* Pentose phosphate pathway, non-oxidative phase, fructose-6P => ribose-5P (M00007)
* Lysine biosynthesis, succinyl-DAP pathway, aspartate => lysine (M00016)
* Coenzyme A biosynthesis, pantothenate => CoA (M00120)
* Cytochrome bc1 complex respiratory unit (M00151)
* Cytochrome c oxidase, prokaryotes (M00155)
* Betaine biosynthesis, choline => betaine (M00555)
* Galactose degradation, Leloir pathway, galactose => alpha-D-glucose-1P (M00632)
* UDP-Gal biosynthesis, Gal => UDP-Gal (M00554)
* Isoleucine biosynthesis, threonine => 2-oxobutanoate => isoleucine (M00570)
* F-type ATPase, prokaryotes and chloroplasts (M00157)
* Leucine biosynthesis, 2-oxoisovalerate => 2-oxoisocaproate (M00432)
* Fatty acid biosynthesis, elongation (M00083)
* CAM (Crassulacean acid metabolism), light (M00169)
* dTDP-L-Rha biosynthesis, Glc-1P => dTDP-L-Rha (M00793)
* Lipoic acid biosynthesis, plants and bacteria, octanoyl-ACP => dihydrolipoyl-E2/H (M00881)
* Molybdenum cofactor biosynthesis, GTP => molybdenum cofactor (M00880)
* Pyrimidine deoxyribonucleotide biosynthesis, UDP => dTTP (M00938)
* Proline degradation, proline => glutamate (M00970)
* UDP-GlcNAc biosynthesis, prokaryotes, Fru-6P => UDP-GlcNAc (M00909)
* UDP-MurNAc biosynthesis, Fru-6P => UDP-MurNAc (M00995)
* UDP-GlcA/GalA biosynthesis, UDP-Glc => UDP-GlcA => UDP-GalA (M00999)
* UDP-ManNAcA biosynthesis, UDP-GlcNAc => UDP-ManNAcA (M01014)
